Transport, extracellular in Streptococcus agalactiae CCUG 44140 (part 2 of 3)
Subsystem of AGORA2 Streptococcus agalactiae CCUG 44140, a genome-scale metabolic model of Streptococcus agalactiae CCUG 44140, version 2.01. It holds 474 reactions and 126 genes.

160. beta-glucuronidase reaction product export Diclofenac (DCFte)
   Diclofenac [cytosol] → Diclofenac [extracellular space]

161. transport of D-Glucuronate Di-N-Desethylamiodarone Glucuronide Conjugate (DDEA_Glc) (DDEA_GLCt)
   Di-N-Desethylamiodarone Glucuronide Conjugate (DDEA_Glc) [extracellular space] → Di-N-Desethylamiodarone Glucuronide Conjugate (DDEA_Glc) [cytosol]
   Genes: 1105265.3.1563_58.peg

162. beta-glucuronidase reaction product export Di-N-Desethylamiodarone (DDEA) (DDEAte)
   Di-N-Desethylamiodarone (DDEA) [cytosol] → Di-N-Desethylamiodarone (DDEA) [extracellular space]

163. transport of D-Glucuronate Desmethylastemozole Glucuronide (DES_ASTZL_GLCt)
   Desmethylastemozole Glucuronide [extracellular space] → Desmethylastemozole Glucuronide [cytosol]
   Genes: 1105265.3.1563_58.peg

164. beta-glucuronidase reaction product export Desmethylastemizole (DES_ASTZLte)
   Desmethylastemizole [cytosol] → Desmethylastemizole [extracellular space]

165. Gemcitabine (2,2-difluorodeoxycytidine) Purine nucleoside ABC transporter (DFDCYTDabc)
   ATP [cytosol] + Gemcitabine [extracellular space] + Water [cytosol] → ADP [cytosol] + Gemcitabine [cytosol] + proton [cytosol] + hydrogenphosphate [cytosol]
   Genes: 1105265.3.1331_25.peg or 1105265.3.1332_24.peg or 1105265.3.1333_23.peg or 1105265.3.1334_22.peg or 1105265.3.1340_23.peg

166. 2,2-Difluorodeoxyuridine export (DFDURIte)
   2,2-Difluorodeoxyuridine [cytosol] → 2,2-Difluorodeoxyuridine [extracellular space]
   Genes: 1105265.3.1331_25.peg or 1105265.3.1332_24.peg or 1105265.3.1333_23.peg or 1105265.3.1334_22.peg or 1105265.3.1340_23.peg

167. transport of D-Glucuronate Digoxin 16-Glucuronide (DIGOXIN_GLCt)
   Digoxin 16-Glucuronide [extracellular space] → Digoxin 16-Glucuronide [cytosol]
   Genes: 1105265.3.1563_58.peg

168. beta-glucuronidase reaction product export Digoxin (DIGOXINte)
   Digoxin [cytosol] → Digoxin [extracellular space]

169. transport of D-Glucuronate Deleobuvir Glucuronide (DLB_GLCt)
   Deleobuvir Glucuronide [extracellular space] → Deleobuvir Glucuronide [cytosol]
   Genes: 1105265.3.1563_58.peg

170. beta-glucuronidase reaction product export Deleobuvir (DLBte)
   Deleobuvir [cytosol] → Deleobuvir [extracellular space]

171. beta-glucuronidase reaction product export 5-O-Desmethyl Donepezil (DNPZ_5DESte)
   5-O-Desmethyl Donepezil [cytosol] → 5-O-Desmethyl Donepezil [extracellular space]

172. beta-glucuronidase reaction product export 6-O-Desmethyldonepezil (DNPZ_6DESte)
   6-O-Desmethyldonepezil [cytosol] → 6-O-Desmethyldonepezil [extracellular space]

173. transport of D-Glucuronate Donepezil Metabolite M11 (DNPZ_M11t)
   Donepezil Metabolite M11 [extracellular space] → Donepezil Metabolite M11 [cytosol]
   Genes: 1105265.3.1563_58.peg

174. transport of D-Glucuronate Donepezil Metabolite M12 (DNPZ_M12t)
   Donepezil Metabolite M12 [extracellular space] → Donepezil Metabolite M12 [cytosol]
   Genes: 1105265.3.1563_58.peg

175. transport of D-Glucuronate Donepezil Metabolite M13 (DNPZ_M13t)
   Donepezil Metabolite M13 [extracellular space] → Donepezil Metabolite M13 [cytosol]
   Genes: 1105265.3.1563_58.peg

176. transport of D-Glucuronate Donepezil Metabolite M14 (DNPZ_M14t)
   Donepezil Metabolite M14 [extracellular space] → Donepezil Metabolite M14 [cytosol]
   Genes: 1105265.3.1563_58.peg

177. beta-glucuronidase reaction product export Donepezil Metabolite M9 (DNPZ_M9te)
   Donepezil Metabolite M9 [cytosol] → Donepezil Metabolite M9 [extracellular space]

178. transport of D-Glucuronate Etravarine Dihydroxylated Glucuronide (DOH_ETR_GLCt)
   Etravarine Dihydroxylated Glucuronide [extracellular space] → Etravarine Dihydroxylated Glucuronide [cytosol]
   Genes: 1105265.3.1563_58.peg

179. beta-glucuronidase reaction product export Etravarine Dihydroxylated (M4  M5  M6) (DOH_ETRte)
   Etravarine Dihydroxylated (M4, M5, M6) [cytosol] → Etravarine Dihydroxylated (M4, M5, M6) [extracellular space]

180. transport of D-Glucuronate Dihydroxyvoriconazole Glucuronide (DOH_VCZ_GLCt)
   Dihydroxyvoriconazole Glucuronide [extracellular space] → Dihydroxyvoriconazole Glucuronide [cytosol]
   Genes: 1105265.3.1563_58.peg

181. beta-glucuronidase reaction product export Dihydroxyvoriconazole (DOH_VCZte)
   Dihydroxyvoriconazole [cytosol] → Dihydroxyvoriconazole [extracellular space]

182. Deoxyribose transport via ABC system (DRIBabc)
   ATP [cytosol] + 2-deoxy-D-ribose [extracellular space] + Water [cytosol] → ADP [cytosol] + 2-deoxy-D-ribose [cytosol] + proton [cytosol] + hydrogenphosphate [cytosol]
   Genes: SAG0073_RS115545 and SAG0073_RS115535 and SAG0073_RS115530 and SAG0073_RS115540

183. transport of D-Glucuronate Dextrorphan O-Glucuronide (DXO_GLCt)
   Dextrorphan O-Glucuronide [extracellular space] → Dextrorphan O-Glucuronide [cytosol]
   Genes: 1105265.3.1563_58.peg

184. beta-glucuronidase reaction product export Dextrorphan (DXOte)
   Dextrorphan [cytosol] → Dextrorphan [extracellular space]

185. D-Lactate Transport via Proton Symport (D_LACt2)
   proton [extracellular space] + D-lactate [extracellular space] ⇌ proton [cytosol] + D-lactate [cytosol]

186. transport of D-Glucuronate Efavirenz Glucuronide (EFV_GLCt)
   Efavirenz Glucuronide [extracellular space] → Efavirenz Glucuronide [cytosol]
   Genes: 1105265.3.1563_58.peg

187. beta-glucuronidase reaction product export Efavirenz (EFVte)
   Efavirenz [cytosol] → Efavirenz [extracellular space]

188. transport of D-Glucuronate Eltrombopag Glucuronide (M2) (ELTR_GLCt)
   Eltrombopag Glucuronide (M2) [extracellular space] → Eltrombopag Glucuronide (M2) [cytosol]
   Genes: 1105265.3.1563_58.peg

189. transport of D-Glucuronate Eltrombopag M3 (Glucuronide Conjugate) (ELTR_M3t)
   Eltrombopag M3 (Glucuronide Conjugate) [extracellular space] → Eltrombopag M3 (Glucuronide Conjugate) [cytosol]
   Genes: 1105265.3.1563_58.peg

190. transport of D-Glucuronate Eltrombopag M4 (Glucuronide Conjugate) (ELTR_M4t)
   Eltrombopag M4 (Glucuronide Conjugate) [extracellular space] → Eltrombopag M4 (Glucuronide Conjugate) [cytosol]
   Genes: 1105265.3.1563_58.peg

191. beta-glucuronidase reaction product export Eltrombopag (ELTRte)
   Eltrombopag [cytosol] → Eltrombopag [extracellular space]

192. beta-glucuronidase reaction product export estradiol (ESTRADIOLte)
   Estradiol c [cytosol] → Estradiol c [extracellular space]

193. Transport of estradiol-17-glucuronide (ESTRADIOLup)
   17beta-estradiol 3-glucosiduronic acid [extracellular space] → 17beta-estradiol 3-glucosiduronic acid [cytosol]
   Genes: 1105265.3.1563_58.peg

194. beta-glucuronidase reaction product export estriol (ESTRIOLte)
   Estriol c [cytosol] → Estriol c [extracellular space]

195. beta-glucuronidase reaction product export estrone (ESTRONEt)
   Estrone cytosol [cytosol] → Estrone cytosol [extracellular space]

196. Transport of Estrone-3-glucuronide (ESTRONEup)
   estrone 3-glucosiduronic acid [extracellular space] → estrone 3-glucosiduronic acid [cytosol]
   Genes: 1105265.3.1563_58.peg

197. ethanol reversible transport via proton symport (ETOHt2r)
   Ethanol [extracellular space] + proton [extracellular space] ⇌ Ethanol [cytosol] + proton [cytosol]

198. transport of D-Glucuronate Ezetimibe Glucuronide (EZTMB_GLCt)
   Ezetimibe Glucuronide [extracellular space] → Ezetimibe Glucuronide [cytosol]
   Genes: 1105265.3.1563_58.peg

199. beta-glucuronidase reaction product export Ezetimibe (EZTMBte)
   Ezetimibe [cytosol] → Ezetimibe [extracellular space]

200. iron (II) transport via ABC system (FE2abc)
   ATP [cytosol] + Fe2+ [extracellular space] + Water [cytosol] → ADP [cytosol] + Fe2+ [cytosol] + proton [cytosol] + hydrogenphosphate [cytosol]

201. iron (III) transport via ABC system (FE3abc), EC 3.6.3.30
   ATP [cytosol] + Fe3+ [extracellular space] + Water [cytosol] → ADP [cytosol] + Fe3+ [cytosol] + proton [cytosol] + hydrogenphosphate [cytosol]

202. Ferrichrome transport via ABC module (FECRMabc)
   ATP [cytosol] + Ferrichrome [extracellular space] + Water [cytosol] → ADP [cytosol] + Ferrichrome [cytosol] + proton [cytosol] + hydrogenphosphate [cytosol]
   Genes: (SAG0073_RS112485 and unknown genes and (SAG0073_RS117725 or SAG0073_RS112495) and unknown genes

203. iron (III) dicitrate transport via ABC system (FEDCabc)
   ATP [cytosol] + 2 Citrate [extracellular space] + Fe3+ [extracellular space] + Water [cytosol] → ADP [cytosol] + 2 Citrate [cytosol] + Fe3+ [cytosol] + proton [cytosol] + hydrogenphosphate [cytosol]
   Genes: SAG0073_RS112500

204. Folate Transport by ABCa11 (FOLABCCte)
   ATP [cytosol] + Folate [cytosol] + Water [cytosol] → ADP [cytosol] + Folate [extracellular space] + proton [cytosol] + hydrogenphosphate [cytosol]
   Genes: 1105265.3.164_27.peg

205. formate transport via diffusion (FORt)
   Formate [extracellular space] ⇌ Formate [cytosol]

206. D-fructose transport via PEP:Pyr PTS (FRUpts)
   D-Fructose [extracellular space] + Phosphoenolpyruvate [cytosol] → D-Fructose 1-phosphate [cytosol] + Pyruvate [cytosol]
   Genes: SAG0073_RS113585 and SAG0073_RS117980 and SAG0073_RS117980 and unknown gene and (SAG0073_RS116130 or SAG0073_RS117980)

207. transport of D-Glucuronate fluvstatin-glucuronide (FVSGLUCt)
   fluvstatin-glucuronide [extracellular space] → fluvstatin-glucuronide [cytosol]
   Genes: 1105265.3.1563_58.peg

208. transport of D-Glucuronate des-isopropyl-dihydro-fluvastatin-tetranor-glucuronide (FVSTETGLUt)
   des-isopropyl-dihydro-fluvastatin-tetranor-glucuronide [extracellular space] → des-isopropyl-dihydro-fluvastatin-tetranor-glucuronide [cytosol]
   Genes: 1105265.3.1563_58.peg

209. beta-glucuronidase reaction product export des-isopropyl-dihydro-fluvastatin-tetranor (FVSTETte)
   des-isopropyl-dihydro-fluvastatin-tetranor [cytosol] → des-isopropyl-dihydro-fluvastatin-tetranor [extracellular space]

210. beta-glucuronidase reaction product export fluvastatin (FVSte)
   fluvastatin [cytosol] → fluvastatin [extracellular space]

211. Galactitol transport via PEP:Pyr PTS (GALTpts)
   galactitol [extracellular space] + Phosphoenolpyruvate [cytosol] → Galactitol 1-phosphate [cytosol] + Pyruvate [cytosol]
   Genes: SAG0073_RS113585 and SAG0073_RS115800 and unknown genes

212. D-galactose transport via ABC system (GALabc), EC 3.6.3.17
   ATP [cytosol] + D-Galactose [extracellular space] + Water [cytosol] → ADP [cytosol] + D-Galactose [cytosol] + proton [cytosol] + hydrogenphosphate [cytosol]

213. D-glucosamine transport via PEP:Pyr PTS (GAMpts)
   D-Glucosamine [extracellular space] + Phosphoenolpyruvate [cytosol] → D-Glucosamine 6-phosphate [cytosol] + Pyruvate [cytosol]
   Genes: SAG0073_RS113585 and unknown gene

214. gbbtn[c] ABC transport (GBBTNabc)
   ATP [cytosol] + gamma-butyrobetaine [extracellular space] + Water [cytosol] → ADP [cytosol] + gamma-butyrobetaine [cytosol] + proton [cytosol] + hydrogenphosphate [cytosol]
   Genes: SAG0073_RS115840 and SAG0073_RS115835 and SAG0073_RS115840

215. Glycoaldehydye reversible transport (GCALDt)
   glycolaldehyde [extracellular space] ⇌ glycolaldehyde [cytosol]

216. transport of D-Glucuronate glucuronide-conjugate of 3-methoxy-acetaminophen (GLC3MEACPt)
   glucuronide-conjugate of 3-methoxy-acetaminophen [extracellular space] → glucuronide-conjugate of 3-methoxy-acetaminophen [cytosol]
   Genes: 1105265.3.1563_58.peg

217. glucuronate transport in via proton symport (GLCURt2r)
   D-glucuronate [extracellular space] + proton [extracellular space] ⇌ D-glucuronate [cytosol] + proton [cytosol]

218. D-glucose transport via ABC system (GLCabc), EC 3.6.3.17
   ATP [cytosol] + D-glucose [extracellular space] + Water [cytosol] → ADP [cytosol] + D-glucose [cytosol] + proton [cytosol] + hydrogenphosphate [cytosol]
   Genes: SAG0073_RS111960

219. D-glucose transport via PEP:Pyr PTS (GLCpts)
   D-glucose [extracellular space] + Phosphoenolpyruvate [cytosol] → D-Glucose 6-phosphate [cytosol] + Pyruvate [cytosol]
   Genes: (unknown gene and SAG0073_RS113585 and unknown genes or (SAG0073_RS111795 and SAG0073_RS111795)

220. L-glutamine transport via ABC system (GLNabc), EC 3.6.3.21
   ATP [cytosol] + L-glutamine [extracellular space] + Water [cytosol] → ADP [cytosol] + L-glutamine [cytosol] + proton [cytosol] + hydrogenphosphate [cytosol]
   Genes: 1105265.3.654_24.peg

221. transport of D-Glucuronate Galantamine Glucuronide (GLTMN_GLCt)
   Galantamine Glucuronide [extracellular space] → Galantamine Glucuronide [cytosol]
   Genes: 1105265.3.1563_58.peg

222. beta-glucuronidase reaction product export Galantamine (GLTMNte)
   Galantamine [cytosol] → Galantamine [extracellular space]

223. L-glutamate transport via proton symport, reversible (GLUt2r)
   L-glutamate [extracellular space] + proton [extracellular space] ⇌ L-glutamate [cytosol] + proton [cytosol]

224. Glycyl-L-asparagine transport via ABC system (GLYASNabc)
   ATP [cytosol] + Glycyl-L-asparagine [extracellular space] + Water [cytosol] → ADP [cytosol] + Glycyl-L-asparagine [cytosol] + proton [cytosol] + hydrogenphosphate [cytosol]
   Genes: SAG0073_RS115710 or (SAG0073_RS115700 or SAG0073_RS117180) or (SAG0073_RS117185 or SAG0073_RS115705) or (SAG0073_RS112345 or SAG0073_RS115690)

225. Glycyl-L-aspartate transport via ABC system (GLYASPabc)
   ATP [cytosol] + Glycyl-L-aspartate [extracellular space] + Water [cytosol] → ADP [cytosol] + Glycyl-L-aspartate [cytosol] + proton [cytosol] + hydrogenphosphate [cytosol]
   Genes: SAG0073_RS115710 or (SAG0073_RS115700 or SAG0073_RS117180) or (SAG0073_RS117185 or SAG0073_RS115705) or (SAG0073_RS115690 or SAG0073_RS112345)

226. Glycine betaine transport via ABC system (GLYBabc)
   ATP [cytosol] + glycine betaine [extracellular space] + Water [cytosol] → ADP [cytosol] + glycine betaine [cytosol] + proton [cytosol] + hydrogenphosphate [cytosol]
   Genes: (SAG0073_RS115840 and SAG0073_RS115835 and SAG0073_RS115840) or SAG0073_RS119555 or SAG0073_RS0110420 or SAG0073_RS115835

227. Glycine betaine transport via proton symport, reversible (GLYBt2r)
   glycine betaine [extracellular space] + proton [extracellular space] ⇌ glycine betaine [cytosol] + proton [cytosol]
   Genes: SAG0073_RS120140

228. glycerol-3-phosphate transport in via proton symport (GLYC3Pt)
   Glycerol 3-phosphate [extracellular space] + proton [extracellular space] ⇌ Glycerol 3-phosphate [cytosol] + proton [cytosol]
   Genes: SAG0073_RS117520

229. Gly-Cys ABC transporter (GLYCYSabc)
   ATP [cytosol] + Gly-Cys [extracellular space] + Water [cytosol] → ADP [cytosol] + Gly-Cys [cytosol] + proton [cytosol] + hydrogenphosphate [cytosol]
   Genes: SAG0073_RS115710 or (SAG0073_RS115700 or SAG0073_RS117180) or (SAG0073_RS115705 or SAG0073_RS117185) or (SAG0073_RS112345 or SAG0073_RS115690)

230. Glycerol Transport via Channel (GLYCt)
   Glycerol [cytosol] ⇌ Glycerol [extracellular space]
   Genes: SAG0073_RS116590 or SAG0073_RS111330

231. Glycyl-L-glutamine transport via ABC system (GLYGLNabc)
   ATP [cytosol] + Glycyl-L-glutamine [extracellular space] + Water [cytosol] → ADP [cytosol] + Glycyl-L-glutamine [cytosol] + proton [cytosol] + hydrogenphosphate [cytosol]
   Genes: SAG0073_RS115710 or (SAG0073_RS117180 or SAG0073_RS115700) or (SAG0073_RS117185 or SAG0073_RS115705) or (SAG0073_RS112345 or SAG0073_RS115690)

232. Glycyl-L-glutamate transport via ABC system (GLYGLUabc)
   ATP [cytosol] + Glycyl-L-glutamate [extracellular space] + Water [cytosol] → ADP [cytosol] + Glycyl-L-glutamate [cytosol] + proton [cytosol] + hydrogenphosphate [cytosol]
   Genes: SAG0073_RS115710 or (SAG0073_RS117180 or SAG0073_RS115700) or (SAG0073_RS117185 or SAG0073_RS115705) or (SAG0073_RS115690 or SAG0073_RS112345)

233. Transport of Glycylleucine by the Apical Pept1 Amino Acid Transporters (GLYLEUPEPT1tc)
   Glycylleucine [extracellular space] + proton [extracellular space] → Glycylleucine [cytosol] + proton [cytosol]
   Genes: SAG0073_RS115710 or (SAG0073_RS115700 or SAG0073_RS117180) or (SAG0073_RS115705 or SAG0073_RS117185) or (SAG0073_RS115690 or SAG0073_RS112345)

234. Glycyl-L-methionine transport via ABC system (GLYMETabc)
   ATP [cytosol] + Glycyl-L-methionine [extracellular space] + Water [cytosol] → ADP [cytosol] + Glycyl-L-methionine [cytosol] + proton [cytosol] + hydrogenphosphate [cytosol]
   Genes: SAG0073_RS115710 or (SAG0073_RS117180 or SAG0073_RS115700) or (SAG0073_RS117185 or SAG0073_RS115705) or (SAG0073_RS112345 or SAG0073_RS115690)

235. Glycyl-L-phenylalanine transport via ABC system (GLYPHEabc)
   ATP [cytosol] + Glycylphenylalanine [extracellular space] + Water [cytosol] → ADP [cytosol] + Glycylphenylalanine [cytosol] + proton [cytosol] + hydrogenphosphate [cytosol]
   Genes: SAG0073_RS115710 or (SAG0073_RS117180 or SAG0073_RS115700) or (SAG0073_RS115705 or SAG0073_RS117185) or (SAG0073_RS115690 or SAG0073_RS112345)

236. Glycyl-L-proline transport via ABC system (GLYPROabc)
   ATP [cytosol] + Glycylproline [extracellular space] + Water [cytosol] → ADP [cytosol] + Glycylproline [cytosol] + proton [cytosol] + hydrogenphosphate [cytosol]
   Genes: SAG0073_RS115710 or (SAG0073_RS115700 or SAG0073_RS117180) or (SAG0073_RS117185 or SAG0073_RS115705) or (SAG0073_RS115690 or SAG0073_RS112345)

237. Glycyl-L-tyrosine transport via ABC system (GLYTYRabc)
   ATP [cytosol] + Glycyl-L-tyrosine [extracellular space] + Water [cytosol] → ADP [cytosol] + Glycyl-L-tyrosine [cytosol] + proton [cytosol] + hydrogenphosphate [cytosol]
   Genes: SAG0073_RS115710 or (SAG0073_RS117180 or SAG0073_RS115700) or (SAG0073_RS117185 or SAG0073_RS115705) or (SAG0073_RS115690 or SAG0073_RS112345)

238. transport of D-Glucuronate Gemfibrozil 1-O-Beta-Glucuronide (GMFL_GLCt)
   Gemfibrozil 1-O-Beta-Glucuronide [extracellular space] → Gemfibrozil 1-O-Beta-Glucuronide [cytosol]
   Genes: 1105265.3.1563_58.peg

239. transport of D-Glucuronate M3 Glucuronide (GMFL_MIII_GLCt)
   M3 Glucuronide [extracellular space] → M3 Glucuronide [cytosol]
   Genes: 1105265.3.1563_58.peg

240. beta-glucuronidase reaction product export Gemfibrozil M3 (Benzoic Acid Metabolite) (GMFL_MIIIte)
   Gemfibrozil M3 (Benzoic Acid Metabolite) [cytosol] → Gemfibrozil M3 (Benzoic Acid Metabolite) [extracellular space]

241. transport of D-Glucuronate M2 Glucuronide (GMFL_MII_GLCt)
   M2 Glucuronide [extracellular space] → M2 Glucuronide [cytosol]
   Genes: 1105265.3.1563_58.peg

242. beta-glucuronidase reaction product export Gemfibrozil M2 (Benzyl Alcohol Metabolite) (GMFL_MIIte)
   Gemfibrozil M2 (Benzyl Alcohol Metabolite) [cytosol] → Gemfibrozil M2 (Benzyl Alcohol Metabolite) [extracellular space]

243. transport of D-Glucuronate M1 Glucuronide (GMFL_MI_GLCt)
   M1 Glucuronide [extracellular space] → M1 Glucuronide [cytosol]
   Genes: 1105265.3.1563_58.peg

244. beta-glucuronidase reaction product export Gemfibrozil M1 (4-Ring Hydroxylated Metabolite) (GMFL_MIte)
   Gemfibrozil M1 (4-Ring Hydroxylated Metabolite) [cytosol] → Gemfibrozil M1 (4-Ring Hydroxylated Metabolite) [extracellular space]

245. beta-glucuronidase reaction product export Gemfibrozil (GMFLte)
   Gemfibrozil [cytosol] → Gemfibrozil [extracellular space]

246. transport of D-Glucuronate glucuronide-thiomethyl-acetaminophen conjugate (GTACMPt)
   glucuronide-thiomethyl-acetaminophen conjugate [extracellular space] → glucuronide-thiomethyl-acetaminophen conjugate [cytosol]
   Genes: 1105265.3.1563_58.peg

247. H2O Transport via Diffusion (H2Ot)
   Water [extracellular space] ⇌ Water [cytosol]

248. Heme transport via ABC system (HEMEti), EC 3.6.3.41
   ATP [cytosol] + Water [cytosol] + Protoheme [extracellular space] → ADP [cytosol] + proton [cytosol] + Protoheme [cytosol] + hydrogenphosphate [cytosol]

249. Transport of L-Histidine by Y+ Transporter (HISCAT1)
   L-histidine [cytosol] ⇌ L-histidine [extracellular space]
   Genes: 1105265.3.667_16.peg

250. Hydroxymethylpyrimidine transport via ABC (HMPyrABC)
   4-Amino-5-hydroxymethyl-2-methylpyrimidine [extracellular space] + ATP [cytosol] + Water [cytosol] → 4-Amino-5-hydroxymethyl-2-methylpyrimidine [cytosol] + ADP [cytosol] + proton [cytosol] + hydrogenphosphate [cytosol]
   Genes: 1105265.3.1049.peg

251. transport of D-Glucuronate Hesperetin 3 7-Diglucuronide (HST_37_DIGLCt)
   Hesperetin 3,7-Diglucuronide [extracellular space] → Hesperetin 3,7-Diglucuronide [cytosol]
   Genes: 1105265.3.1563_58.peg

252. transport of D-Glucuronate Hesperetin 3-O-Glucuronide 7-Sulfate (HST_3GLC_7St)
   Hesperetin 3-O-Glucuronide 7-Sulfate [extracellular space] → Hesperetin 3-O-Glucuronide 7-Sulfate [cytosol]
   Genes: 1105265.3.1563_58.peg

253. beta-glucuronidase reaction product export Hesperetin 3-O-Sulfate (HST_3_Ste)
   Hesperetin 3-O-Sulfate [cytosol] → Hesperetin 3-O-Sulfate [extracellular space]

254. transport of D-Glucuronate Hesperetin 7-O-Glucuronide 3-Sulfate (HST_7GLC_3St)
   Hesperetin 7-O-Glucuronide 3-Sulfate [extracellular space] → Hesperetin 7-O-Glucuronide 3-Sulfate [cytosol]
   Genes: 1105265.3.1563_58.peg

255. beta-glucuronidase reaction product export Hesperetin 7-O-Sulfate (HST_7_Ste)
   Hesperetin 7-O-Sulfate [cytosol] → Hesperetin 7-O-Sulfate [extracellular space]

256. beta-glucuronidase reaction product export Hesperetin (HSTte)
   Hesperetin [cytosol] → Hesperetin [extracellular space]

257. transport of D-Glucuronate ibuprofen acyl glucuronide (IBUPGLUCt)
   ibuprofen acyl glucuronide [extracellular space] → ibuprofen acyl glucuronide [cytosol]
   Genes: 1105265.3.1563_58.peg

258. beta-glucuronidase reaction product export ibuprofen-S (IBUP_Ste)
   ibuprofen-S [cytosol] → ibuprofen-S [extracellular space]

259. L-isoleucine transport via ABC system (ILEabc)
   ATP [cytosol] + Water [cytosol] + L-isoleucine [extracellular space] → ADP [cytosol] + proton [cytosol] + L-isoleucine [cytosol] + hydrogenphosphate [cytosol]
   Genes: 1105265.3.750.peg or 1105265.3.751_25.peg or 1105265.3.752_26.peg or 1105265.3.753_23.peg or 1105265.3.754_22.peg

260. Transport of L-Isoleucine  via Diffusion (ILEtec)
   L-isoleucine [extracellular space] ⇌ L-isoleucine [cytosol]
   Genes: 1105265.3.1953_29.peg

261. L isoleucine transport in via proton symport (ILEt2)
   proton [extracellular space] + L-isoleucine [extracellular space] → proton [cytosol] + L-isoleucine [cytosol]
   Genes: SAG0073_RS116660 or SAG0073_RS117025

262. Transport of L-Isoleucine  via Sodium Symport (ILEt4)
   L-isoleucine [extracellular space] + Sodium [extracellular space] → L-isoleucine [cytosol] + Sodium [cytosol]
   Genes: 1105265.3.732_27.peg or 1105265.3.805_27.peg

263. transport of D-Glucuronate Indomethacin Glucuronide (IMN_GLCt)
   Indomethacin Glucuronide [extracellular space] → Indomethacin Glucuronide [cytosol]
   Genes: 1105265.3.1563_58.peg

264. beta-glucuronidase reaction product export Indomethacin (IMNte)
   Indomethacin [cytosol] → Indomethacin [extracellular space]

265. transport of D-Glucuronate Indanyl Glucuronide M1 (INV_M1t)
   Indanyl Glucuronide M1 [extracellular space] → Indanyl Glucuronide M1 [cytosol]
   Genes: 1105265.3.1563_58.peg

266. beta-glucuronidase reaction product export Indinavir (INVte)
   Indinavir [cytosol] → Indinavir [extracellular space]

267. transport of D-Glucuronate Isosorbide 5-Mononitrate 2-Beta-D-Glucuronide (ISOSORBIDE_5MN_GLCt)
   Isosorbide 5-Mononitrate 2-Beta-D-Glucuronide [extracellular space] → Isosorbide 5-Mononitrate 2-Beta-D-Glucuronide [cytosol]
   Genes: 1105265.3.1563_58.peg

268. beta-glucuronidase reaction product export Isosorbide 5-Mononitrate (ISOSORBIDE_5MNte)
   Isosorbide 5-Mononitrate [cytosol] → Isosorbide 5-Mononitrate [extracellular space]

269. transport of D-Glucuronate Ketoprofen Glucuronide (KPROFEN_GLCt)
   Ketoprofen Glucuronide [extracellular space] → Ketoprofen Glucuronide [cytosol]
   Genes: 1105265.3.1563_58.peg

270. beta-glucuronidase reaction product export Ketoprofen (2-(3-Benzoylphenyl)Propionic Acid) (KPROFENte)
   Ketoprofen (2-(3-Benzoylphenyl)Propionic Acid) [cytosol] → Ketoprofen (2-(3-Benzoylphenyl)Propionic Acid) [extracellular space]

271. L-leucine transport via ABC system (LEUabc)
   ATP [cytosol] + Water [cytosol] + L-leucine [extracellular space] → ADP [cytosol] + proton [cytosol] + L-leucine [cytosol] + hydrogenphosphate [cytosol]
   Genes: 1105265.3.750.peg or 1105265.3.751_25.peg or 1105265.3.752_26.peg or 1105265.3.753_23.peg or 1105265.3.754_22.peg

272. L-leucine reversible transport via proton symport (LEUt2r)
   proton [extracellular space] + L-leucine [extracellular space] ⇌ proton [cytosol] + L-leucine [cytosol]
   Genes: SAG0073_RS117025 or SAG0073_RS116660

273. Transport of L-Leucine via Sodium Symport (LEUt4)
   L-leucine [extracellular space] + Sodium [extracellular space] → L-leucine [cytosol] + Sodium [cytosol]
   Genes: 1105265.3.732_27.peg or 1105265.3.805_27.peg

274. beta-glucuronidase reaction product export Losartan-E3174/ losartan-M6 (LST4EXPte)
   Losartan-E3174/ losartan-M6 [cytosol] → Losartan-E3174/ losartan-M6 [extracellular space]

275. transport of D-Glucuronate Losartan-N1-glucuronide (LSTN1GLUCt)
   Losartan-N1-glucuronide [extracellular space] → Losartan-N1-glucuronide [cytosol]
   Genes: 1105265.3.1563_58.peg

276. transport of D-Glucuronate Losartan-M4 (glucuronide derivative) (LSTNM4t)
   Losartan-M4 (glucuronide derivative) [extracellular space] → Losartan-M4 (glucuronide derivative) [cytosol]
   Genes: 1105265.3.1563_58.peg

277. transport of D-Glucuronate Losartan-N2-glucuronide / Losartan-M7 (LSTNM7t)
   Losartan-N2-glucuronide / Losartan-M7 [extracellular space] → Losartan-N2-glucuronide / Losartan-M7 [cytosol]
   Genes: 1105265.3.1563_58.peg

278. beta-glucuronidase reaction product export Losartan (LSTNte)
   Losartan [cytosol] → Losartan [extracellular space]

279. L-lysine reversible transport via proton symport (LYSt2r)
   proton [extracellular space] + L-lysine [extracellular space] ⇌ proton [cytosol] + L-lysine [cytosol]
   Genes: 1105265.3.1017_25.peg

280. L-Lactate Reversible Transport via Proton Symport (L_LACt2r)
   proton [extracellular space] + L-lactate [extracellular space] ⇌ proton [cytosol] + L-lactate [cytosol]

281. maltohexaose transport via ABC system (MALTHXabc)
   ATP [cytosol] + Water [cytosol] + Maltohexaose [extracellular space] → ADP [cytosol] + proton [cytosol] + Maltohexaose [cytosol] + hydrogenphosphate [cytosol]
   Genes: SAG0073_RS117495 or SAG0073_RS117490 or SAG0073_RS117500

282. Maltotriose transport via ABC system (MALTTRabc), EC 3.6.3
   ATP [cytosol] + Water [cytosol] + maltotriose [extracellular space] → ADP [cytosol] + proton [cytosol] + maltotriose [cytosol] + hydrogenphosphate [cytosol]
   Genes: SAG0073_RS117490 and SAG0073_RS117500 and SAG0073_RS117495 and unknown gene

283. maltose transport via ABC system (MALTabc), EC 3.6.3.19
   ATP [cytosol] + Water [cytosol] + Maltose [extracellular space] → ADP [cytosol] + proton [cytosol] + Maltose [cytosol] + hydrogenphosphate [cytosol]
   Genes: SAG0073_RS111960 or (SAG0073_RS117495 and SAG0073_RS117490 and SAG0073_RS117500)

284. maltose transport via PEP:Pyr PTS (MALTpts)
   Maltose [extracellular space] + Phosphoenolpyruvate [cytosol] → Maltose 6-phosphate [cytosol] + Pyruvate [cytosol]
   Genes: unknown gene and SAG0073_RS113585 and SAG0073_RS111795 and SAG0073_RS111795

285. D-mannose transport via PEP:Pyr PTS (MANpts)
   D-Mannose [extracellular space] + Phosphoenolpyruvate [cytosol] → D-Mannose 6-phosphate [cytosol] + Pyruvate [cytosol]
   Genes: (SAG0073_RS111845 or SAG0073_RS119245) or (SAG0073_RS119255 and unknown gene and SAG0073_RS119255 and SAG0073_RS119250 and SAG0073_RS113585)

286. transport of D-Glucuronate Midazolam-glucuronide (MDZGLCt)
   Midazolam-Glucuronide [extracellular space] → Midazolam-Glucuronide [cytosol]
   Genes: 1105265.3.1563_58.peg

287. transport of D-Glucuronate Midazolam Glucuronide (MDZ_GLCt)
   Midazolam Glucuronide [extracellular space] → Midazolam Glucuronide [cytosol]
   Genes: 1105265.3.1563_58.peg

288. beta-glucuronidase reaction product export Midazolam (MDZte)
   Midazolam [cytosol] → Midazolam [extracellular space]

289. L-methionyl-L-alanine transport via ABC system (METALAabc)
   ATP [cytosol] + Water [cytosol] + L-methionyl-L-alanine [extracellular space] → ADP [cytosol] + proton [cytosol] + L-methionyl-L-alanine [cytosol] + hydrogenphosphate [cytosol]
   Genes: SAG0073_RS115710 or (SAG0073_RS115700 or SAG0073_RS117180) or (SAG0073_RS117185 or SAG0073_RS115705) or (SAG0073_RS112345 or SAG0073_RS115690)

290. D-methionine transport via ABC system (METDabc)
   ATP [cytosol] + Water [cytosol] + D-Methionine [extracellular space] → ADP [cytosol] + proton [cytosol] + D-Methionine [cytosol] + hydrogenphosphate [cytosol]
   Genes: (SAG0073_RS116635 or SAG0073_RS113360 or SAG0073_RS112310) and unknown gene and (SAG0073_RS116650 or SAG0073_RS113355)

291. L-methionine S-oxide transport via ABC system (METSOX1abc)
   ATP [cytosol] + Water [cytosol] + L-Methionine Sulfoxide [extracellular space] → ADP [cytosol] + proton [cytosol] + L-Methionine Sulfoxide [cytosol] + hydrogenphosphate [cytosol]
   Genes: (SAG0073_RS113355 or SAG0073_RS116650) and unknown gene and (SAG0073_RS113360 or SAG0073_RS112310 or SAG0073_RS116635)

292. L-methionine R-oxide transport via ABC system (METSOX2abc)
   ATP [cytosol] + Water [cytosol] + L-methionine-R-sulfoxide [extracellular space] → ADP [cytosol] + proton [cytosol] + L-methionine-R-sulfoxide [cytosol] + hydrogenphosphate [cytosol]
   Genes: (SAG0073_RS116650 or SAG0073_RS113355) and unknown gene and (SAG0073_RS112310 or SAG0073_RS113360 or SAG0073_RS116635)

293. L-methionine transport via ABC system (METabc)
   ATP [cytosol] + Water [cytosol] + L-methionine [extracellular space] → ADP [cytosol] + proton [cytosol] + L-methionine [cytosol] + hydrogenphosphate [cytosol]
   Genes: 1105265.3.1905_23.peg or 1105265.3.1923_23.peg or 1105265.3.801_28.peg or 1105265.3.802_27.peg or 1105265.3.803_26.peg or 1105265.3.808_23.peg

294. transport of D-Glucuronate Misonidazole Glucuronide (MISO_GLCt)
   Misonidazole Glucuronide [extracellular space] → Misonidazole Glucuronide [cytosol]
   Genes: 1105265.3.1563_58.peg

295. beta-glucuronidase reaction product export Misonidazole (MISOte)
   Misonidazole [cytosol] → Misonidazole [extracellular space]

296. Menaquinone secretion (menaquinone 7) (MK7te)
   Menaquinone 7 [extracellular space] → Menaquinone 7 [cytosol]

297. mannitol transport via PEP:Pyr PTS (MNLpts)
   D-Mannitol [extracellular space] + Phosphoenolpyruvate [cytosol] → D-Mannitol 1-phosphate [cytosol] + Pyruvate [cytosol]
   Genes: unknown genes and SAG0073_RS113585

298. manganese transport via ABC system (MNabc), EC 3.6.3.35
   ATP [cytosol] + Water [cytosol] + Mn2+ [extracellular space] → ADP [cytosol] + proton [cytosol] + Mn2+ [cytosol] + hydrogenphosphate [cytosol]
   Genes: SAG0073_RS117125 and SAG0073_RS117130 and SAG0073_RS117120 and unknown gene

299. manganese transport in via proton symport (MNt2)
   proton [extracellular space] + Mn2+ [extracellular space] → proton [cytosol] + Mn2+ [cytosol]
   Genes: SAG0073_RS113210

300. transport of D-Glucuronate Morphine 3-Glucuronide (MRPHN_3GLCt)
   Morphine 3-Glucuronide [extracellular space] → Morphine 3-Glucuronide [cytosol]
   Genes: 1105265.3.1563_58.peg

301. transport of D-Glucuronate Morphine 6-Glucuronide (MRPHN_6GLCt)
   Morphine 6-Glucuronide [extracellular space] → Morphine 6-Glucuronide [cytosol]
   Genes: 1105265.3.1563_58.peg

302. beta-glucuronidase reaction product export Morphine (MRPHNte)
   Morphine [cytosol] → Morphine [extracellular space]

303. transport of D-Glucuronate Metronidazole Beta-D-Glucuronide (MTZ_GLCt)
   Metronidazole Beta-D-Glucuronide [extracellular space] → Metronidazole Beta-D-Glucuronide [cytosol]
   Genes: 1105265.3.1563_58.peg

304. beta-glucuronidase reaction product export Metronidazole (MTZte)
   Metronidazole [cytosol] → Metronidazole [extracellular space]

305. Nicotinic acid transport in via ABC transporter (NACabc)
   ATP [cytosol] + Water [cytosol] + Nicotinate [extracellular space] → ADP [cytosol] + proton [cytosol] + Nicotinate [cytosol] + hydrogenphosphate [cytosol]
   Genes: 1105265.3.773.peg

306. Sodium Proton Antiporter (H:Na Is 1:1) (NAt3_1)
   proton [extracellular space] + Sodium [cytosol] ⇌ proton [cytosol] + Sodium [extracellular space]
   Genes: (SAG0073_RS112135 or SAG0073_RS114130) or (unknown gene and (SAG0073_RS112135 or SAG0073_RS114130))

307. Transport of Ammonium ion (NH4tb), EC 3.2.1.18
   Ammonium [extracellular space] ⇌ Ammonium [cytosol]

308. transport of D-Glucuronate Nisoldipine (M5) Glucuronide (NSLDP_M5_GLCt)
   Nisoldipine (M5) Glucuronide [extracellular space] → Nisoldipine (M5) Glucuronide [cytosol]
   Genes: 1105265.3.1563_58.peg